One subsystem of v4.1.2 (JBiaggi/GECKO), a genome-scale metabolic model of Yarrowia lipolytica: 3 reactions and 3 genes.

- linoleoyl-CoA [cytoplasm] + 0.634906 prot_Q6CAB6 [cytoplasm] + 0.786019 prot_Q6CHP7 [cytoplasm] + ATP [cytoplasm] + H2O [cytoplasm] => linoleoyl-CoA [peroxisome] + ADP [cytoplasm] + H+ [cytoplasm] + phosphate [cytoplasm]. fatty acyl-CoA transport via ABC system (C18:2), encoded by YALI0D04246g and YALI0A06655g. Manual curation from iYali4
- linoleate [cytoplasm] + 14.2413 prot_Q6CD37 [cytoplasm] => linoleate [peroxisome]. octadecenoate (n-C18:1) transport, cytoplasm-peroxisome, encoded by YALI0C04092g. Manual curation from iYali4
- linoleate [peroxisome] + 14.2413 prot_Q6CD37 [cytoplasm] => linoleate [cytoplasm]. octadecenoate (n-C18:1) transport, cytoplasm-peroxisome (reversible), encoded by YALI0C04092g. Manual curation from iYali4

Subsystem: Transport, peroxisome